BIFIDOSHUNT2 in an organism or community that the file does not name
Subsystem of BY (cumbof/muODE), a genome-scale metabolic model of an organism or community that the file does not name. It holds 73 reactions and 16 genes.

1. ATP:D-glucose 6-phosphotransferase (rxn00216_c0), EC 2.7.1.1, 2.7.1.2
   D-Glucose + ATP → H+ + ADP + D-glucose-6-phosphate  (cytosol)
   Genes: CM170637_1_405

2. D-glucose-6-phosphate aldose-ketose-isomerase (rxn00558_c0), EC 5.3.1.9
   D-glucose-6-phosphate ⇌ D-fructose-6-phosphate  (cytosol)
   Genes: CM170637_1_1253 or CM170637_1_5020

3. D-Fructose 6-phosphate:D-glyceraldehyde-3-phosphate glycolaldehyde transferase (rxn00785_c0), EC 2.2.1.1
   D-fructose-6-phosphate + Glyceraldehyde3-phosphate ⇌ D-Xylulose5-phosphate + D-Erythrose4-phosphate  (cytosol)
   Genes: CM170637_1_4346

4. D-Ribulose-5-phosphate 3-epimerase (rxn01116_c0), EC 5.1.3.1
   D-Ribulose5-phosphate ⇌ D-Xylulose5-phosphate  (cytosol)
   Genes: CM170637_1_137

5. Sedoheptulose-7-phosphate:D-glyceraldehyde-3-phosphate glycolaldehyde transferase (rxn01200_c0), EC 2.2.1.1
   Glyceraldehyde3-phosphate + Sedoheptulose7-phosphate ⇌ ribose-5-phosphate + D-Xylulose5-phosphate  (cytosol)
   Genes: CM170637_1_4346

6. D-ribose-5-phosphate aldose-ketose-isomerase (rxn00777_c0), EC 5.3.1.6
   ribose-5-phosphate ⇌ D-Ribulose5-phosphate  (cytosol)

7. D-ribose-5-phosphate aldose-ketose-isomerase (rxn15114_c0), EC 5.3.1.6
   alpha-D-Ribose 5-phosphate ⇌ D-Ribulose5-phosphate  (cytosol)

8. sedoheptulose-7-phosphate:D-glyceraldehyde-3-phosphate glycolaldehydetransferase (rxn04443_c0), EC 2.2.1.1
   ribose-5-phosphate + Aminofructose 6-phosphate ⇌ Sedoheptulose7-phosphate + Iminoerythrose 4-phosphate  (cytosol)
   Genes: CM170637_1_4346

9. sedoheptulose-7-phosphate:D-glyceraldehyde-3-phosphate glyceronetransferase (rxn01333_c0), EC 2.2.1.2
   Glyceraldehyde3-phosphate + Sedoheptulose7-phosphate ⇌ D-fructose-6-phosphate + D-Erythrose4-phosphate  (cytosol)
   Genes: CM170637_1_4681

10. beta-D-Glucose 6-phosphate ketol-isomerase (rxn02380_c0), EC 5.3.1.9
   beta-D-Glucose 6-phosphate ⇌ D-fructose-6-phosphate  (cytosol)
   Genes: CM170637_1_1253 or CM170637_1_5020

11. beta-D-Fructose 6-phosphate:D-glyceraldehyde-3-phosphate glycolaldehyde transferase (rxn15271_c0), EC 2.2.1.1
   Glyceraldehyde3-phosphate + 6-O-phosphonato-beta-D-fructofuranose ⇌ D-Xylulose5-phosphate + D-Erythrose4-phosphate  (cytosol)
   Genes: CM170637_1_4346

12. D-xylulose-5-phosphate:thiamin diphosphate glycolaldehydetransferase (rxn04676_c0), EC 2.2.1.1
   TPP + D-Xylulose5-phosphate ⇌ Glyceraldehyde3-phosphate + 2-(1,2-Dihydroxyethyl)-TPP  (cytosol)
   Genes: CM170637_1_4346

13. D-Glyceraldehyde-3-phosphate:NAD+ oxidoreductase(phosphorylating) (rxn00781_c0), EC 1.2.1.12
   Phosphate + NAD + Glyceraldehyde3-phosphate ⇌ H+ + NADH + 1,3-Bisphospho-D-glycerate  (cytosol)
   Genes: CM170637_1_2418

14. ATP:3-phospho-D-glycerate 1-phosphotransferase (rxn01100_c0), EC 2.7.2.3
   ATP + 3-Phosphoglycerate ⇌ ADP + 1,3-Bisphospho-D-glycerate  (cytosol)
   Genes: CM170637_1_4709

15. 3-phospho-D-glycerate 1,2-phosphomutase (rxn01216_c0), EC 5.4.2.11
   H+ + 1,3-Bisphospho-D-glycerate → DPG  (cytosol)
   Genes: CM170637_1_3471

16. 2,3-bisphospho-D-glycerate 2-phosphohydrolase (rxn01104_c0), EC 5.4.2.11
   H2O + DPG → Phosphate + 2 H+ + 3-Phosphoglycerate  (cytosol)
   Genes: CM170637_1_3471

17. 2-Phospho-D-glycerate 2,3-phosphomutase (rxn01106_c0), EC 5.4.2.12
   2-Phospho-D-glycerate ⇌ 3-Phosphoglycerate  (cytosol)
   Genes: CM170637_1_1906 or CM170637_1_3471 or CM170637_1_721

18. Sedoheptulose-7-phosphate:D-glyceraldehyde-3-phosphate glycolaldehyde transferase (rxn15228_c0), EC 2.2.1.1
   Glyceraldehyde3-phosphate + Sedoheptulose7-phosphate ⇌ D-Xylulose5-phosphate + alpha-D-Ribose 5-phosphate  (cytosol)
   Genes: CM170637_1_4346

19. sedoheptulose-7-phosphate:D-glyceraldehyde-3-phosphate glycolaldehydetransferase (rxn15630_c0), EC 2.2.1.1
   Aminofructose 6-phosphate + alpha-D-Ribose 5-phosphate ⇌ Sedoheptulose7-phosphate + Iminoerythrose 4-phosphate  (cytosol)
   Genes: CM170637_1_4346

20. D-Sedoheptulose-7-phosphate:thiamin diphosphate glycolaldehydetransferase (rxn04678_c0), EC 2.2.1.1
   TPP + Sedoheptulose7-phosphate ⇌ ribose-5-phosphate + 2-(1,2-Dihydroxyethyl)-TPP  (cytosol)
   Genes: CM170637_1_4346

21. D-Sedoheptulose-7-phosphate:thiamin diphosphate glycolaldehydetransferase (rxn15640_c0), EC 2.2.1.1
   TPP + Sedoheptulose7-phosphate ⇌ 2-(1,2-Dihydroxyethyl)-TPP + alpha-D-Ribose 5-phosphate  (cytosol)
   Genes: CM170637_1_4346

22. alpha-D-Glucose 6-phosphate ketol-isomerase (rxn01977_c0), EC 5.3.1.9
   D-glucose-6-phosphate ⇌ beta-D-Glucose 6-phosphate  (cytosol)
   Genes: CM170637_1_1253 or CM170637_1_5020

23. ATP:acetate phosphotransferase (rxn00225_c0), EC 2.7.2.1
   ATP + Acetate ⇌ ADP + Acetylphosphate  (cytosol)
   Genes: CM170637_1_3831 or CM170637_1_522

24. 2-phospho-D-glycerate hydro-lyase (phosphoenolpyruvate-forming) (rxn00459_c0), EC 4.2.1.11
   2-Phospho-D-glycerate ⇌ H2O + Phosphoenolpyruvate  (cytosol)
   Genes: CM170637_1_2558 or CM170637_1_3183

25. ATP:pyruvate 2-O-phosphotransferase (rxn00148_c0), EC 2.7.1.40
   H+ + ADP + Phosphoenolpyruvate → Pyruvate + ATP  (cytosol)
   Genes: CM170637_1_1438

26. (S)-Lactate:NAD+ oxidoreductase (rxn00499_c0), EC 1.1.1.27
   NAD + L-Lactate ⇌ H+ + Pyruvate + NADH  (cytosol)

27. GTP:pyruvate 2-O-phosphotransferase (rxn00304_c0), EC 2.7.1.40
   H+ + Phosphoenolpyruvate + GDP → Pyruvate + GTP  (cytosol)
   Genes: CM170637_1_1438

28. CTP:pyruvate 2-O-phosphotransferase (rxn00411_c0), EC 2.7.1.40
   H+ + Phosphoenolpyruvate + CDP → Pyruvate + CTP  (cytosol)
   Genes: CM170637_1_1438

29. UTP:pyruvate 2-O-phosphotransferase (rxn00460_c0), EC 2.7.1.40
   H+ + UDP + Phosphoenolpyruvate → Pyruvate + UTP  (cytosol)
   Genes: CM170637_1_1438

30. ITP:pyruvate 2-O-phosphotransferase (rxn00517_c0), EC 2.7.1.40
   H+ + Phosphoenolpyruvate + IDP → Pyruvate + ITP  (cytosol)
   Genes: CM170637_1_1438

31. ITP:D-glucose 6-phosphotransferase (rxn00518_c0), EC 2.7.1.1, 2.7.1.2
   D-Glucose + ITP → H+ + D-glucose-6-phosphate + IDP  (cytosol)
   Genes: CM170637_1_405

32. ITP:D-fructose 6-phosphotransferase (rxn00635_c0), EC 2.7.1.1, 2.7.1.2
   D-Fructose + ITP → H+ + IDP + D-fructose-6-phosphate  (cytosol)
   Genes: CM170637_1_405

33. ITP:D-mannose 6-phosphotransferase (rxn00976_c0), EC 2.7.1.1, 2.7.1.2
   ITP + D-Mannose → H+ + IDP + D-mannose-6-phosphate  (cytosol)
   Genes: CM170637_1_405

34. ITP:D-glucosamine 6-phosphotransferase (rxn01442_c0), EC 2.7.1.1, 2.7.1.2
   ITP + GLUM → H+ + IDP + D-Glucosamine phosphate  (cytosol)
   Genes: CM170637_1_405

35. ITP:D-hexose 6-phosphotransferase (rxn02043_c0), EC 2.7.1.1, 2.7.1.2
   ITP + D-Hexose → IDP + D-Hexose 6-phosphate  (cytosol)
   Genes: CM170637_1_405

36. ITP:D-hexose 6-phosphotransferase (rxn02059_c0), EC 2.7.1.1, 2.7.1.2
   ITP + Sorbitol → H+ + IDP + Sorbitol 6-phosphate  (cytosol)
   Genes: CM170637_1_405

37. ITP:D-glucose 6-phosphotransferase (rxn15058_c0), EC 2.7.1.1, 2.7.1.2
   ITP + ALPHA-D-GLUCOSE → H+ + IDP + 6-O-phosphonato-alpha-D-glucopyranose  (cytosol)
   Genes: CM170637_1_405

38. alpha-D-Glucose 6-phosphate ketol-isomerase (rxn15364_c0), EC 5.3.1.9
   6-O-phosphonato-alpha-D-glucopyranose ⇌ 6-O-phosphonato-beta-D-fructofuranose  (cytosol)
   Genes: CM170637_1_1253 or CM170637_1_5020

39. ITP:D-glucose 6-phosphotransferase (rxn15059_c0), EC 2.7.1.1, 2.7.1.2
   beta-D-Glucose + ITP → H+ + IDP + beta-D-Glucose 6-phosphate  (cytosol)
   Genes: CM170637_1_405

40. ITP:D-fructose 6-phosphotransferase (rxn15084_c0), EC 2.7.1.1, 2.7.1.2
   D-Fructose + ITP → H+ + IDP + 6-O-phosphonato-beta-D-fructofuranose  (cytosol)
   Genes: CM170637_1_405

41. ITP:D-mannose 6-phosphotransferase (rxn15175_c0), EC 2.7.1.1, 2.7.1.2
   ITP + ALPHA-D-MANNOSE → H+ + IDP + D-mannose-6-phosphate  (cytosol)
   Genes: CM170637_1_405

42. ITP:D-mannose 6-phosphotransferase (rxn15176_c0), EC 2.7.1.1, 2.7.1.2
   ITP + beta-D-Mannose → H+ + IDP + D-mannose-6-phosphate  (cytosol)
   Genes: CM170637_1_405

43. ITP:D-glucosamine 6-phosphotransferase (rxn15287_c0), EC 2.7.1.1, 2.7.1.2
   ITP + beta-D-Glucosamine → H+ + IDP + D-Glucosamine phosphate  (cytosol)
   Genes: CM170637_1_405

44. dATP:pyruvate 2-O-phosphotransferase (rxn00840_c0), EC 2.7.1.40
   H+ + Phosphoenolpyruvate + dADP → Pyruvate + dATP  (cytosol)
   Genes: CM170637_1_1438

45. dATP:D-glucose 6-phosphotransferase (rxn00841_c0), EC 2.7.1.1, 2.7.1.2
   D-Glucose + dATP → H+ + D-glucose-6-phosphate + dADP  (cytosol)
   Genes: CM170637_1_405

46. dATP:D-fructose 6-phosphotransferase (rxn00842_c0), EC 2.7.1.1, 2.7.1.2
   D-Fructose + dATP → H+ + D-fructose-6-phosphate + dADP  (cytosol)
   Genes: CM170637_1_405

47. dATP:D-mannose 6-phosphotransferase (rxn00978_c0), EC 2.7.1.1, 2.7.1.2
   dATP + D-Mannose → H+ + D-mannose-6-phosphate + dADP  (cytosol)
   Genes: CM170637_1_405

48. dATP:D-glucosamine 6-phosphotransferase (rxn01443_c0), EC 2.7.1.1, 2.7.1.2
   dATP + GLUM → H+ + D-Glucosamine phosphate + dADP  (cytosol)
   Genes: CM170637_1_405

49. dATP:D-hexose 6-phosphotransferase (rxn02044_c0), EC 2.7.1.1, 2.7.1.2
   dATP + D-Hexose → dADP + D-Hexose 6-phosphate  (cytosol)
   Genes: CM170637_1_405

50. dATP:D-hexose 6-phosphotransferase (rxn02060_c0), EC 2.7.1.1, 2.7.1.2
   dATP + Sorbitol → H+ + dADP + Sorbitol 6-phosphate  (cytosol)
   Genes: CM170637_1_405

51. dATP:D-glucose 6-phosphotransferase (rxn15148_c0), EC 2.7.1.1, 2.7.1.2
   dATP + ALPHA-D-GLUCOSE → H+ + dADP + 6-O-phosphonato-alpha-D-glucopyranose  (cytosol)
   Genes: CM170637_1_405

52. dATP:D-glucose 6-phosphotransferase (rxn15149_c0), EC 2.7.1.1, 2.7.1.2
   beta-D-Glucose + dATP → H+ + dADP + beta-D-Glucose 6-phosphate  (cytosol)
   Genes: CM170637_1_405

53. dATP:D-fructose 6-phosphotransferase (rxn15150_c0), EC 2.7.1.1, 2.7.1.2
   D-Fructose + dATP → H+ + dADP + 6-O-phosphonato-beta-D-fructofuranose  (cytosol)
   Genes: CM170637_1_405

54. dATP:D-mannose 6-phosphotransferase (rxn15180_c0), EC 2.7.1.1, 2.7.1.2
   dATP + ALPHA-D-MANNOSE → H+ + D-mannose-6-phosphate + dADP  (cytosol)
   Genes: CM170637_1_405

55. dATP:D-mannose 6-phosphotransferase (rxn15181_c0), EC 2.7.1.1, 2.7.1.2
   dATP + beta-D-Mannose → H+ + D-mannose-6-phosphate + dADP  (cytosol)
   Genes: CM170637_1_405

56. dATP:D-glucosamine 6-phosphotransferase (rxn15288_c0), EC 2.7.1.1, 2.7.1.2
   dATP + beta-D-Glucosamine → H+ + D-Glucosamine phosphate + dADP  (cytosol)
   Genes: CM170637_1_405

57. dGTP:pyruvate 2-O-phosphotransferase (rxn01354_c0), EC 2.7.1.40
   H+ + Phosphoenolpyruvate + dGDP → Pyruvate + dGTP  (cytosol)
   Genes: CM170637_1_1438

58. NTP:pyruvate O2-phosphotransferase (rxn01667_c0), EC 2.7.1.40
   H+ + Phosphoenolpyruvate + NDP → Pyruvate + NTP  (cytosol)
   Genes: CM170637_1_1438

59. ATP:D-fructose 6-phosphotransferase (rxn00547_c0), EC 2.7.1.1, 2.7.1.2
   ATP + D-Fructose → H+ + ADP + D-fructose-6-phosphate  (cytosol)
   Genes: CM170637_1_405

60. ATP:D-mannose 6-phosphotransferase (rxn00975_c0), EC 2.7.1.1, 2.7.1.2
   ATP + D-Mannose → H+ + ADP + D-mannose-6-phosphate  (cytosol)
   Genes: CM170637_1_405

61. ATP:beta-D-glucose 6-phosphotransferase (rxn01169_c0), EC 2.7.1.1, 2.7.1.2
   beta-D-Glucose + ATP → H+ + ADP + beta-D-Glucose 6-phosphate  (cytosol)
   Genes: CM170637_1_405

62. ATP:D-glucosamine 6-phosphotransferase (rxn01439_c0), EC 2.7.1.1, 2.7.1.2
   ATP + GLUM → H+ + ADP + D-Glucosamine phosphate  (cytosol)
   Genes: CM170637_1_405

63. ATP:D-hexose 6-phosphotransferase (rxn02042_c0), EC 2.7.1.1, 2.7.1.2
   ATP + D-Hexose → ADP + D-Hexose 6-phosphate  (cytosol)
   Genes: CM170637_1_405

64. ATP:D-hexose 6-phosphotransferase (rxn02057_c0), EC 2.7.1.1, 2.7.1.2
   ATP + Sorbitol → H+ + ADP + Sorbitol 6-phosphate  (cytosol)
   Genes: CM170637_1_405

65. 3-Mercaptolactate:NAD+ oxidoreductase (rxn02228_c0), EC 1.1.1.27
   NAD + 3-Mercaptolactate ⇌ H+ + NADH + Mercaptopyruvate  (cytosol)

66. 3-Phospho-D-erythronate hydro-lyase (rxn02936_c0), EC 4.2.1.11
   3-Phospho-D-erythronate ⇌ H2O + Phosphoenol-4-deoxy-3-tetrulosonate  (cytosol)
   Genes: CM170637_1_2558 or CM170637_1_3183

67. ATP:D-fructose 6-phosphotransferase (rxn15081_c0), EC 2.7.1.1, 2.7.1.2
   ATP + D-Fructose → H+ + ADP + 6-O-phosphonato-beta-D-fructofuranose  (cytosol)
   Genes: CM170637_1_405

68. ATP:D-mannose 6-phosphotransferase (rxn15173_c0), EC 2.7.1.1, 2.7.1.2
   ATP + ALPHA-D-MANNOSE → H+ + ADP + D-mannose-6-phosphate  (cytosol)
   Genes: CM170637_1_405

69. ATP:D-mannose 6-phosphotransferase (rxn15174_c0), EC 2.7.1.1, 2.7.1.2
   ATP + beta-D-Mannose → H+ + ADP + D-mannose-6-phosphate  (cytosol)
   Genes: CM170637_1_405

70. ATP:alpha-D-glucose 6-phosphotransferase (rxn15249_c0), EC 2.7.1.1, 2.7.1.2
   ATP + ALPHA-D-GLUCOSE → H+ + ADP + 6-O-phosphonato-alpha-D-glucopyranose  (cytosol)
   Genes: CM170637_1_405

71. ATP:D-glucosamine 6-phosphotransferase (rxn15284_c0), EC 2.7.1.1, 2.7.1.2
   ATP + beta-D-Glucosamine → H+ + ADP + D-Glucosamine phosphate  (cytosol)
   Genes: CM170637_1_405

72. ATP:D-fructose 6-phosphotransferase (rxn15435_c0), EC 2.7.1.1, 2.7.1.2
   ATP + FRUCTOSE → H+ + ADP + 6-O-phosphonato-beta-D-fructofuranose  (cytosol)
   Genes: CM170637_1_405

73. Ribulose Phosphate 3 Epimerase (rxn33862_c0), EC 5.1.3.1
   L-ribulose-5-phosphate ⇌ L-Xylulose 5-phosphate  (cytosol)
   Genes: CM170637_1_137

Genes: CM170637_1_1438, CM170637_1_405, CM170637_1_3831, CM170637_1_522, CM170637_1_2558, CM170637_1_3183, CM170637_1_1253, CM170637_1_5020, CM170637_1_2418, CM170637_1_4346, CM170637_1_4709, CM170637_1_3471, CM170637_1_1906, CM170637_1_721, CM170637_1_137, CM170637_1_4681